# 2-Acyl-sn-glycero-3-phosphoglycerol (N-C14:0) metabolism (SMP0693067)

Organism: Parabacteroides sp. D13
Category: Metabolite Pathway / Metabolic
Propagated by homology from SMP0653532

## Description
The metabolism of 1-Acyl-sn-glycero-3-phosphoethanolamine compounds represents a tightly coordinated sequence of biosynthetic and degradative processes that connect lipid metabolism with central carbon pathways such as glycolysis. The pathway typically begins with the formation of glycerol 3-phosphate, generated through the NADPH-dependent reduction of dihydroxyacetone phosphate (DHAP) by glycerol-3-phosphate dehydrogenase, linking the lipid pathway to glycolytic intermediates. This glycerol 3-phosphate then serves as a foundational scaffold for phospholipid biosynthesis. In the first acylation step, glycerol-3-phosphate acyltransferase transfers an acyl group from a corresponding acyl-CoA (such as lauroyl-, myristoyl-, or palmitoyl-CoA) to the sn-1 position, producing a lysophosphatidic acid (LysoPA) species. A second acyl chain, typically unsaturated, is added at the sn-2 position by 1-acylglycerol-3-phosphate O-acyltransferase, forming a fully acylated phosphatidic acid (PA). This PA is then activated by CDP-diglyceride synthetase using cytidine triphosphate (CTP) to yield CDP-diacylglycerol (CDP-DG), a key intermediate in the biosynthesis of phospholipids. Through the action of phosphatidylserine synthase, L-serine is incorporated to form phosphatidylserine (PS), which is subsequently decarboxylated by phosphatidylserine decarboxylase to produce phosphatidylethanolamine (PE). This PE can then undergo N-acylation of its ethanolamine headgroup, catalyzed by phospholipase A1, which transfers an additional acyl group (often saturated) from an acyl-CoA to form 1-Acyl-sn-glycero-3-phosphoethanolamine (N-acyl-PE). At this point, the N-acyl-PE molecule may function as a membrane-associated signaling or structural lipid. However, it can also be routed back into central metabolism. Glycerophosphoryl diester phosphodiesterase hydrolyzes the compound to yield 1-acyl-sn-glycerol 3-phosphate, ethanolamine, and a proton. The liberated ethanolamine is further catabolized by ethanolamine ammonia-lyase, which converts it into acetaldehyde and ammonia. Acetaldehyde is then oxidized by acetaldehyde dehydrogenase in the presence of NAD⁺ and Coenzyme A to form acetyl-CoA, a core metabolic intermediate that feeds directly into the TCA cycle or glycolysis via the acetyl-CoA.